One subsystem of The Consensus Genome-Scale Metabolic Model of Yeast (hongzhonglu/digital_cell_course), a genome-scale metabolic model of Saccharomyces cerevisiae S288C: 17 reactions and 13 genes.

1. 2-deoxy-D-arabino-heptulosonate 7-phosphate synthetase, EC 2.5.1.54
   D-erythrose 4-phosphate + H2O + phosphoenolpyruvate => 7-phospho-2-dehydro-3-deoxy-D-arabino-heptonic acid + phosphate  (mitochondrion)
   Genes: ARO3 or ARO4
   KEGG R01826; MetaNetX MNXR97218

2. 3-deoxy-D-arabino-heptulosonate 7-phosphate synthetase, EC 2.5.1.54
   D-erythrose 4-phosphate + H2O + phosphoenolpyruvate => 7-phospho-2-dehydro-3-deoxy-D-arabino-heptonic acid + phosphate  (cytoplasm)
   Genes: ARO4 or ARO3
   Evidence: PMID 2880280
   KEGG R01826; MetaNetX MNXR97218

3. 3-dehydroquinate synthase, EC 1.1.1.25, 2.5.1.19, 2.7.1.71, 4.2.1.10, 4.2.3.4
   7-phospho-2-dehydro-3-deoxy-D-arabino-heptonic acid => 3-dehydroquinate + phosphate  (cytoplasm)
   Genes: ARO1
   Evidence: PMID 6355828
   KEGG R03083; MetaNetX MNXR97447

4. 3-dehydroquinate dehydratase, EC 1.1.1.25, 2.5.1.19, 2.7.1.71, 4.2.1.10, 4.2.3.4
   3-dehydroquinate => 3-dehydroshikimate + H2O  (cytoplasm)
   Genes: ARO1
   KEGG R03084; MetaNetX MNXR97449

5. shikimate dehydrogenase, EC 1.1.1.25, 2.5.1.19, 2.7.1.71, 4.2.1.10, 4.2.3.4
   3-dehydroshikimate + H+ + NADPH => NADP(+) + shikimate  (cytoplasm)
   Genes: ARO1
   Evidence: PMID 6355828
   KEGG R02413; MetaNetX MNXR104378

6. prephenate dehydrogenase (NADP), EC 1.3.1.13
   NADP(+) + prephenate => 3-(4-hydroxyphenyl)pyruvate + CO2 + NADPH  (cytoplasm)
   Genes: TYR1
   Evidence: PMID 2697638
   KEGG R01730; MetaNetX MNXR103122

7. shikimate kinase, EC 1.1.1.25, 2.5.1.19, 2.7.1.71, 4.2.1.10, 4.2.3.4
   ATP + shikimate => 3-phosphoshikimic acid + ADP + H+  (cytoplasm)
   Genes: ARO1
   Evidence: PMID 6355828
   KEGG R02412; MetaNetX MNXR104379

8. 3-phosphoshikimate 1-carboxyvinyltransferase, EC 1.1.1.25, 2.5.1.19, 2.7.1.71, 4.2.1.10, 4.2.3.4
   3-phosphoshikimic acid + phosphoenolpyruvate => 5-O-(1-carboxyvinyl)-3-phosphoshikimic acid + phosphate  (cytoplasm)
   Genes: ARO1
   Evidence: PMID 6355828
   KEGG R03460; MetaNetX MNXR103226

9. chorismate synthase, EC 4.2.3.5
   5-O-(1-carboxyvinyl)-3-phosphoshikimic acid => chorismate + phosphate  (cytoplasm)
   Genes: ARO2
   Evidence: PMID 8971708
   KEGG R01714; MetaNetX MNXR96709

10. anthranilate synthase, EC 4.1.3.27
   chorismate + L-glutamine => anthranilate + H+ + L-glutamate + pyruvate  (cytoplasm)
   Genes: TRP2 and TRP3
   Evidence: PMID 8001582
   KEGG R00986; MetaNetX MNXR95843

11. anthranilate phosphoribosyltransferase, EC 2.4.2.18
   anthranilate + PRPP => diphosphate + N-(5-phospho-beta-D-ribosyl)anthranilate  (cytoplasm)
   Genes: TRP4
   KEGG R01073; MetaNetX MNXR95842

12. phosphoribosylanthranilate isomerase, EC 5.3.1.24
   N-(5-phospho-beta-D-ribosyl)anthranilate => 1-(2-carboxyphenylamino)-1-deoxy-D-ribulose 5-phosphate  (cytoplasm)
   Genes: TRP1
   Evidence: PMID 348687
   KEGG R03509; MetaNetX MNXR103156

13. indole-3-glycerol-phosphate synthase, EC 4.1.1.48, 4.1.3.27
   1-(2-carboxyphenylamino)-1-deoxy-D-ribulose 5-phosphate + H+ => 1-C-(indol-3-yl)glycerol 3-phosphate + CO2 + H2O  (cytoplasm)
   Genes: TRP3
   Evidence: PMID 6323449
   KEGG R03508; MetaNetX MNXR100814

14. tryptophan synthase (indoleglycerol phosphate), EC 4.2.1.20
   1-C-(indol-3-yl)glycerol 3-phosphate + L-serine => glyceraldehyde 3-phosphate + H2O + L-tryptophan  (cytoplasm)
   Genes: TRP5
   Evidence: PMID 6342605
   MetaNetX MNXR132685

15. phenylalanine transaminase, EC 2.6.1.39, 2.6.1.57
   2-oxoglutarate + L-phenylalanine <=> keto-phenylpyruvate + L-glutamate  (cytoplasm)
   Genes: ARO8
   Evidence: PMID 9491082, 9491083
   KEGG R00694; MetaNetX MNXR126234
   Note: MetaNetX ID curated (PR #220)

16. chorismate mutase, EC 5.4.99.5
   chorismate => prephenate  (cytoplasm)
   Genes: ARO7
   Evidence: PMID 3027508
   KEGG R01715; MetaNetX MNXR96708

17. prephenate dehydratase, EC 4.2.1.51
   H+ + prephenate => CO2 + H2O + keto-phenylpyruvate  (cytoplasm)
   Genes: PHA2
   Evidence: PMID 7502583
   KEGG R01373; MetaNetX MNXR126086
   Note: MetaNetX ID curated (PR #220)

Subsystem: Phenylalanine, tyrosine and tryptophan biosynthesis